Purine catabolism in Helicobacter pylori Hp P 4
Subsystem of AGORA2 Helicobacter pylori Hp P 4, a genome-scale metabolic model of Helicobacter pylori Hp P 4, version 2.01. It holds 10 reactions and 10 genes.
Reactions are grouped by the subsystem they have in other AGORA2 strains.

1. 5-Hydroxyisourate amidohydrolase
   5-Hydroxyisourate + Water <=> 5-Hydroxy-2-oxo-4-ureido-2,5-dihydro-1H-imidazole-5-carboxylate + proton  (cytoplasm)
   Genes: AYS44_RS02270 or AYS44_RS03715 or WP_000924904.1

2. Purine nucleoside:orthophosphate ribosyltransferase
   Nebularine + hydrogenphosphate <=> Purine + alpha-D-Ribose 1-phosphate  (cytoplasm)
   Genes: WP_000725442.1 or WP_000187731.1

3. Purine-Nucleoside Phosphorylase (Guanosine), EC 2.4.2.1, 2.4.2.15
   Guanosine + hydrogenphosphate <=> Guanine + alpha-D-Ribose 1-phosphate  (cytoplasm)
   Genes: AYS44_RS06815 or WP_000187731.1 or WP_000725442.1 or WP_000404050.1

4. Purine-Nucleoside Phosphorylase (Deoxyguanosine), EC 2.4.2.1, 2.4.2.4
   Deoxyguanosine + hydrogenphosphate <=> 2-Deoxy-D-ribose 1-phosphate + Guanine  (cytoplasm)
   Genes: AYS44_RS06815 or WP_000187731.1 or WP_000725442.1

5. Purine-Nucleoside Phosphorylase (Deoxyadenosine), EC 2.4.2.1
   2-deoxyadenosine + hydrogenphosphate <=> 2-Deoxy-D-ribose 1-phosphate + Adenine  (cytoplasm)
   Genes: AYS44_RS06815 or WP_000725442.1 or WP_000187731.1

6. Purine-Nucleoside Phosphorylase (Deoxyinosine), EC 2.4.2.1, 2.4.2.4
   Deoxyinosine + hydrogenphosphate <=> 2-Deoxy-D-ribose 1-phosphate + Hypoxanthine  (cytoplasm)
   Genes: AYS44_RS06815 or WP_000725442.1 or WP_000187731.1

7. Purine-Nucleoside Phosphorylase (Inosine), EC 2.4.2.1, 2.4.2.15
   Inosine + hydrogenphosphate <=> Hypoxanthine + alpha-D-Ribose 1-phosphate  (cytoplasm)
   Genes: AYS44_RS06815 or WP_000187731.1 or WP_000725442.1 or WP_000404050.1

8. 5-Ureido-4-imidazole carboxylate hydrolase
   5-Ureido-4-imidazole carboxylate + Water + 2 proton <=> 4-Amino-5-imidazolecarboxylic acid + Carbon dioxide + Ammonium  (cytoplasm)
   Genes: AYS44_RS01175 or WP_000827196.1

9. Ureidoglycine aminohydrolase, EC 3.5.3.26
   Water + Ureidoglycine <=> Ammonium + (-)-Ureidoglycolate  (cytoplasm)
   Genes: WP_000827196.1 or AYS44_RS01175

10. Xanthine phosphoribosyltransferase, reversible, EC 2.4.2.22, 2.4.2.8
   Diphosphate + Xanthosine 5-phosphate <=> 5-Phospho-alpha-D-ribose 1-diphosphate + Xanthine  (cytoplasm)
   Genes: AYS44_RS04475